One subsystem of OptFlux repository model iSS884, a genome-scale metabolic model of an organism that the file does not name: 1 reaction and 2 genes.

1. (7E,9E,11Z,14Z)-(5S,6S)-5,6-Epoxyicosa-7,9,11,14-tetraenoate hydrolase
   H2O_H2O + Leukotriene A4_C20H30O3 -> Leukotriene B4_C20H32O4  (cytosol)
   Genes: PICST_76777 or PICST_82220

Genes: PICST_76777, PICST_82220

Subsystem: Arachidonic acid metabolism